A KEGG organism pathway
Organism: Roseovarius sp. THAF27 (Prokaryotes > Bacteria > Alphaproteobacteria > Roseovarius)
Derived from the reference map by orthology, which does not show that the pathway is active here.

[Reaction sequence 1 (genes listed for only part of it)]
1. Nitrate <=> Nitrite. Reaction R00798. No gene is listed for this step.
2. Nitrite => Nitric oxide. Nitric oxide + H2O + Ferricytochrome c <=> Nitrite + Ferrocytochrome c + H+ (R00783, EC 1.7.2.1). Catalysed by nitrite reductase (NO-forming): nirK (FIU89_12095). Alternatively: Nitric oxide + H2O + Oxidized azurin <=> Nitrite + Reduced azurin + H+ (R00785, EC 1.7.2.1). Catalysed by nitrite reductase (NO-forming): nirK.
3. Nitric oxide => Nitrous oxide. 2 Nitric oxide + 2 Ferrocytochrome c + 2 H+ <=> Nitrous oxide + 2 Ferricytochrome c + H2O (R00294, EC 1.7.2.5). Catalysed by nitric oxide reductase subunit C: norC (FIU89_12115); nitric oxide reductase subunit B: norB (FIU89_12120).
4. Nitrous oxide => Nitrogen. Reaction R02804. No gene is listed for this step.

[Further reactions]
Ammonia => L-Glutamine. ATP + L-Glutamate + Ammonia <=> ADP + Orthophosphate + L-Glutamine (R00253, EC 6.3.1.2). Catalysed by glutamine synthetase: glnA1 (FIU89_07955), glnT (FIU89_08615), glnA2 (FIU89_11505), puuA1 (FIU89_12805), puuA2 (FIU89_12815), glnA3 (FIU89_17915).
L-Glutamate <=> Ammonia. L-Glutamate + NAD+ + H2O <=> 2-Oxoglutarate + Ammonia + NADH + H+ (R00243, EC 1.4.1.3). Catalysed by glutamate dehydrogenase (NAD(P)+): gdhA (FIU89_14605).
L-Glutamate <=> Ammonia. L-Glutamate + NADP+ + H2O <=> 2-Oxoglutarate + Ammonia + NADPH + H+ (R00248, EC 1.4.1.13, 1.4.1.3). Catalysed by glutamate dehydrogenase (NAD(P)+): gdhA; glutamate synthase (NADPH) large chain: gltB2 (FIU89_20185); glutamate synthase (NADPH) small chain: gltD (FIU89_20190).
L-Glutamine => L-Glutamate. 2 L-Glutamate + NADP+ <=> L-Glutamine + 2-Oxoglutarate + NADPH + H+ (R00114, EC 1.4.1.13). Catalysed by glutamate synthase (NADPH) large chain: gltB2; glutamate synthase (NADPH) small chain: gltD.
CO2 => HCO3-. HCO3- + H+ <=> CO2 + H2O (R10092, EC 4.2.1.1). Catalysed by carbonic anhydrase: cynT (FIU89_01785).
2-Nitropropane => Nitrite. Ethylnitronate + Oxygen + Reduced FMN <=> Acetaldehyde + Nitrite + FMN + H2O (R00025, EC 1.13.12.16). Catalysed by nitronate monooxygenase: FIU89_11660.

[Compounds on the reference map, across all species]
Oxygen; CO2; Ammonia; L-Glutamate; Formate; L-Glutamine; Nitrite; Carbamoyl phosphate; Hydroxylamine; Nitrate; HCO3-; Formamide; Nitric oxide; Nitrogen; Nitrile; Nitrous oxide; Cyanate; Carbamate; Hydrazine; Nitroalkane

The pathway described above: Nitrogen metabolism - Roseovarius sp. THAF27
KEGG pathway roh00910
Class: Metabolism > Energy metabolism

The biological process of the nitrogen cycle is a complex interplay among different microorganisms catalyzing different reactions, where nitrogen is found in various oxidation states ranging from +5 in nitrate to -3 in ammonia. The core nitrogen cycle involves four reduction pathways and two oxidation pathways. Nitrogen fixation is the process of reducing atmospheric molecular nitrogen to ammonia, a biologically useful reduced form incorporated into amino acids and other vital compounds. The ability of fixing atmospheric nitrogen by the nitrogenase enzyme complex is present in restricted prokaryotes (diazotrophs). The other reduction pathways are assimilatory nitrate reduction and dissimilatory nitrate reduction both for conversion to ammonia, and denitrification. Denitrification is a respiration in which nitrate or nitrite is reduced as a terminal electron acceptor under low oxygen or anoxic conditions, producing gaseous nitrogen compounds (N2, NO and N2O) to the atmosphere. The two oxidation pathways are nitrification and anaerobic ammonium oxidation (anammox). Nitrification is the oxidation of ammonia (NH3) with oxygen into nitrite followed by the oxidation of nitrite into nitrate. The first step is performed by ammonia-oxidizing microorganisms (e.g., Nitrosomonas and Nitrosococcus) and the second step by nitrite-oxidizing microorganisms (e.g., Nitrobacter). Anammox is a biochemical process of oxidizing ammonium (NH4+) into dinitrogen gas (N2) using nitrite as an electron acceptor. It occurs in the anammoxosome, a membrane bound compartment inside the cytoplasm, of anammox bacteria (e.g., Planctomycetes).

[Related pathways]
Arginine biosynthesis; Alanine, aspartate and glutamate metabolism; Cyanoamino acid metabolism; Glyoxylate and dicarboxylate metabolism; Methane metabolism; Other carbon fixation pathways
